Tropane, piperidine and pyridine alkaloid biosynthesis in Streptomyces albus J1074
Subsystem of KEGG-1 (Salb-GEM), a genome-scale metabolic model of Streptomyces albus J1074. It holds 3 reactions and 5 genes.

reaction | equation | compartment | EC | gene rule | PMID
R00462: L-lysine carboxy-lyase (cadaverine-forming) | L-Lysine ⇌ CO2 + Cadaverine | system | 4.1.1.18 | WP_003946882.1 | -
R00694: L-Phenylalanine:2-oxoglutarate aminotransferase | 2-Oxoglutarate + L-Phenylalanine ⇌ L-Glutamate + Phenylpyruvate | system | 2.6.1.1, 2.6.1.5, 2.6.1.9, 2.6.1.57 | WP_003948665.1 or WP_003949442.1 or WP_015508032.1 or WP_015508069.1 | -
R02317: (S)-2-amino-6-oxohexanoate hydro-lyase (spontaneous) | H2O + (S)-2,3,4,5-Tetrahydropyridine-2-carboxylate ⇌ L-2-Aminoadipate 6-semialdehyde | system | 1.2.1.31, 1.4.1.18 | - | -

Genes: WP_003946882.1, WP_003948665.1, WP_003949442.1, WP_015508032.1, WP_015508069.1